A KEGG organism pathway
Organism: Buchnera aphidicola Ak (Acyrthosiphon kondoi) (Prokaryotes > Bacteria > Enterobacteria > Buchnera)
Derived from the reference map by orthology, which does not show that the pathway is active here.

Reaction sequence 1:
Step 1: D-Fructose 6-phosphate => D-Glucosamine 6-phosphate. L-Glutamine + D-Fructose 6-phosphate <=> L-Glutamate + D-Glucosamine 6-phosphate (R00768, EC 2.6.1.16). Catalysed by glutamine---fructose-6-phosphate transaminase (isomerizing): glmS (BAKON_026).
Step 2: D-Glucosamine 6-phosphate => alpha-D-Glucosamine 1-phosphate. alpha-D-Glucosamine 1-phosphate <=> D-Glucosamine 6-phosphate (R02060, EC 5.4.2.10). Catalysed by phosphoglucosamine mutase: glmM (BAKON_384).
Step 3: alpha-D-Glucosamine 1-phosphate => N-Acetyl-alpha-D-glucosamine 1-phosphate. Acetyl-CoA + alpha-D-Glucosamine 1-phosphate <=> CoA + N-Acetyl-alpha-D-glucosamine 1-phosphate (R05332, EC 2.3.1.157). Catalysed by bifunctional UDP-N-acetylglucosamine pyrophosphorylase / glucosamine-1-phosphate N-acetyltransferase: glmU (BAKON_027).
Step 4: N-Acetyl-alpha-D-glucosamine 1-phosphate => UDP-N-acetyl-alpha-D-glucosamine. UTP + N-Acetyl-alpha-D-glucosamine 1-phosphate <=> Diphosphate + UDP-N-acetyl-alpha-D-glucosamine (R00416, EC 2.7.7.23). Catalysed by bifunctional UDP-N-acetylglucosamine pyrophosphorylase / glucosamine-1-phosphate N-acetyltransferase: glmU.

Reaction sequence 2 (genes listed for only part of it):
Step 1: D-Fructose 6-phosphate => D-Glucosamine 6-phosphate. Reaction R00768 (glmS), as in step 1 of reaction sequence 1.
Step 2: D-Glucosamine 6-phosphate => alpha-D-Glucosamine 1-phosphate. Reaction R02060 (glmM), as in step 2 of reaction sequence 1.
Step 3: alpha-D-Glucosamine 1-phosphate => N-Acetyl-alpha-D-glucosamine 1-phosphate. Reaction R05332 (glmU), as in step 3 of reaction sequence 1.
Step 4: N-Acetyl-alpha-D-glucosamine 1-phosphate => UDP-N-acetyl-alpha-D-glucosamine. Reaction R00416 (glmU), as in step 4 of reaction sequence 1.
Step 5: UDP-N-acetyl-alpha-D-glucosamine => UDP-N-acetyl-3-(1-carboxyvinyl)-D-glucosamine. Reaction R00660. No gene is listed for this step.
Step 6: UDP-N-acetyl-3-(1-carboxyvinyl)-D-glucosamine => UDP-N-acetylmuramate. UDP-N-acetylmuramate + NAD+ <=> UDP-N-acetyl-3-(1-carboxyvinyl)-D-glucosamine + NADH + H+ (R03191, EC 1.3.1.98). Catalysed by UDP-N-acetylmuramate dehydrogenase: murB (BAKON_045). Alternatively: UDP-N-acetylmuramate + NADP+ <=> UDP-N-acetyl-3-(1-carboxyvinyl)-D-glucosamine + NADPH + H+ (R03192, EC 1.3.1.98). Catalysed by UDP-N-acetylmuramate dehydrogenase: murB.

Further reactions:
  Sedoheptulose 7-phosphate <=> D-glycero-beta-D-manno-Heptose 7-phosphate (R05645, EC 5.3.1.28). Catalysed by D-sedoheptulose 7-phosphate isomerase: lpcA (BAKON_252).
  Sedoheptulose 7-phosphate <=> D-glycero-alpha-D-manno-Heptose 7-phosphate (R09769, EC 5.3.1.28). Catalysed by D-sedoheptulose 7-phosphate isomerase: lpcA.
  alpha-D-Glucose 6-phosphate <=> D-Fructose 6-phosphate (R13199, EC 5.3.1.9). Catalysed by glucose-6-phosphate isomerase: pgi (BAKON_581).

Name of this pathway: Biosynthesis of nucleotide sugars - Buchnera aphidicola Ak (Acyrthosiphon kondoi)
KEGG pathway bak01250
Class: Pathway map

Modules complete in this genome:
  UDP-GlcNAc biosynthesis, prokaryotes, Fru-6P => UDP-GlcNAc (M00909)
